Inorganic Ion Transport and Metabolism in an organism or community that the file does not name
Subsystem of carveme_chrys (tamascogustavo/projeto_henrique), a genome-scale metabolic model of an organism or community that the file does not name. It holds 8 reactions and 3 genes.
The model file names no subsystems; reactions are grouped by the subsystem or pathway that their identifiers have in BiGG, VMH, KEGG or MetaCyc, so a group may be only a fragment of its pathway.

reaction | equation | compartment | EC | gene rule | PMID
Calcium (Ca+2) transport out via proton antiport (periplasm) | Calcium [cytosol] + H+ [periplasm] → Calcium [periplasm] + H+ [cytosol] | several | - | g4980_t1 | -
Copper (Cu+2) ABC transporter (periplasm) | ATP [cytosol] + Copper [cytosol] + H2O [cytosol] → ADP [cytosol] + Copper [periplasm] + H+ [cytosol] + Phosphate [cytosol] | several | 3.6.3.4 | g11854_t1 | -
Dicitrate Fe(III) binding (spontaneous) | 2 Citrate + Iron (Fe3+) → Fe(III)dicitrate | extracellular space | - | none (spontaneous) | -
Hydrogen sulfide oxidation | Hydrogen sulfide + 2 O2 → 2 H+ + Sulfate | cytosol | - | none (spontaneous) | -
Sodium transport out via proton antiport (cytoplasm to periplasm) | H+ [periplasm] + Sodium [cytosol] → H+ [cytosol] + Sodium [periplasm] | several | - | g339_t1 | -
Ammonia reversible transport (periplasm) | Ammonium [periplasm] ⇌ Ammonium [cytosol] | several | - | none (spontaneous) | -
NO transport (diffusion) | Nitric oxide [periplasm] ⇌ Nitric oxide [cytosol] | several | - | none (spontaneous) | -
O2 transport via diffusion (periplasm) | O2 [periplasm] ⇌ O2 [cytosol] | several | - | none (spontaneous) | -